Cysteine and methionine metabolism in Lactiplantibacillus plantarum
Subsystem of Lactobacillus plantarum strain CAUH2 (Tjmoutinho/Lactobacillus), a genome-scale metabolic model of Lactiplantibacillus plantarum. It holds 18 reactions and 18 genes.
The model file names no subsystems; reactions are grouped by the subsystem or pathway that their identifiers have in BiGG, VMH, KEGG or MetaCyc, so a group may be only a fragment of its pathway.

1. acetyl-CoA:L-serine O-acetyltransferase (rxn00423_c), EC 2.3.1.30
   Acetyl-CoA + L-Serine → CoA + O-Acetyl-L-serine  (cytosol)
   Genes: 1590_._195_._peg_._222

2. Methylthioadenosine methylthioribohydrolase (rxn01021_c), EC 3.2.2.16, 3.2.2.9
   H2O + 5-Methylthioadenosine ⇌ Adenine + 5-Methylthio-D-ribose  (cytosol)
   Genes: 1590_._195_._peg_._1880 and 1590_._195_._peg_._1880

3. S-Adenosyl-L-homocysteine homocysteinylribohydrolase (rxn00143_c), EC 3.2.2.9
   H2O + S-Adenosyl-homocysteine ⇌ Adenine + S-Ribosylhomocysteine  (cytosol)
   Genes: 1590_._195_._peg_._1880 and 1590_._195_._peg_._1880

4. L-Cysteine hydrogen-sulfide-lyase (deaminating; pyruvate-forming) (rxn00566_c), EC 4.1.99.1, 4.4.1.1, 4.4.1.28
   H2O + L-Cysteine → NH3 + Pyruvate + H+ + H2S  (cytosol)
   Genes: 1590_._195_._peg_._223

5. O4-succinyl-L-homoserine:hydrogen sulfide S-(3-amino-3-carboxypropyl)transferase (rxn05957_c), EC 2.5.1.-, 2.5.1.48
   H2S + O-Succinyl-L-homoserine → Succinate + Homocysteine  (cytosol)
   Genes: 1590_._195_._peg_._2192

6. S-Adenosyl-L-methionine:L-homocysteine S-methyltransferase (rxn00452_c), EC 2.1.1.10
   S-Adenosyl-L-methionine + Homocysteine → S-Adenosyl-homocysteine + L-Methionine + H+  (cytosol)
   Genes: 1590_._195_._peg_._1165

7. S-Adenosyl-L-homocysteine hydrolase (rxn00141_c), EC 3.3.1.1
   H2O + S-Adenosyl-homocysteine ⇌ Homocysteine + Adenosine  (cytosol)
   Genes: 1590_._195_._peg_._1442

8. 5-Methyltetrahydropteroyltri-L-glutamate:L-homocysteine S-methyltransferase (rxn03052_c), EC 2.1.1.14
   Homocysteine + 5-Methyltetrahydropteroyltri-L-glutamate ⇌ L-Methionine + Tetrahydropteroyltri-L-glutamate  (cytosol)
   Genes: 1590_._195_._peg_._1219 or 1590_._195_._peg_._1614

9. ATP:L-methionine S-adenosyltransferase (rxn00126_c), EC 2.5.1.6
   H2O + ATP + L-Methionine → Phosphate + PPi + S-Adenosyl-L-methionine + H+  (cytosol)
   Genes: 1590_._195_._peg_._1168

10. 2-keto-4-methylthiobutyrate transamination (rxn05108_c), EC 2.6.1.5, 2.6.1.57
   L-Glutamate + 4-methylthio 2-oxobutyrate ⇌ 2-Oxoglutarate + L-Methionine  (cytosol)
   Genes: 1590_._195_._peg_._303

11. 5-Methyltetrahydrofolate:L-homocysteine S-methyltransferase (rxn00693_c), EC 2.1.1.13
   Homocysteine + 5-Methyltetrahydrofolate → L-Methionine + Tetrahydrofolate  (cytosol)

12. O-acetyl-L-homoserine:hydrogen sulfide S-(3-amino-3-carboxypropyl)transferase (rxn00952_c), EC 2.5.1.49, 4.2.99.10
   H2S + O-Acetyl-L-homoserine → Acetate + Homocysteine  (cytosol)
   Genes: 1590_._195_._peg_._2192

13. O-Acetyl-L-homoserine succinate-lyase (adding cysteine) (rxn02302_c), EC 2.5.1.48
   L-Cysteine + O-Acetyl-L-homoserine ⇌ Acetate + H+ + Cystathionine  (cytosol)
   Genes: 1590_._195_._peg_._2268

14. Acetyl-CoA:L-homoserine O-acetyltransferase (rxn01303_c), EC 2.3.1.31
   Acetyl-CoA + L-Homoserine → CoA + O-Acetyl-L-homoserine  (cytosol)
   Genes: 1590_._195_._peg_._456

15. O-acetyl-L-homoserine acetate-lyase (L-homocysteine forming) (rxn06078_c)
   H2S2O3 + O-Acetyl-L-homoserine + trdrd → Acetate + H+ + Sulfite + Homocysteine + trdox  (cytosol)
   Genes: 1590_._195_._peg_._2192

16. 3-Mercaptolactate:NAD+ oxidoreductase (rxn02228_c), EC 1.1.1.27
   NAD + 3-Mercaptolactate ⇌ NADH + H+ + Mercaptopyruvate  (cytosol)
   Genes: 1590_._195_._peg_._1121 or 1590_._195_._peg_._2039 or 1590_._195_._peg_._312 or 1590_._195_._peg_._466 or 1590_._195_._peg_._985

17. Succinyl-CoA:L-homoserine O-succinyltransferase (rxn01304_c), EC 2.3.1.46
   Succinyl-CoA + L-Homoserine → CoA + O-Succinyl-L-homoserine  (cytosol)
   Genes: 1590_._195_._peg_._2193

18. O-Succinyl-L-homoserine succinate-lyase (deaminating; 2-oxobutanoate-forming) (rxn00740_c), EC 2.5.1.48, 4.3.1.-
   H2O + O-Succinyl-L-homoserine → NH3 + Succinate + H+ + 2-Oxobutyrate  (cytosol)
   Genes: 1590_._195_._peg_._2268